workspaceTestingODEs26thAug (franciscozorrilla/Chalmers-iGEM2018), a genome-scale metabolic model of an organism or community that the file does not name: subsystems with one or two reactions
The model file names no subsystems; reactions are grouped by the subsystem or pathway that their identifiers have in BiGG, VMH, KEGG or MetaCyc, so a group may be only a fragment of its pathway.

Arginine and proline metabolism
- 4-Aminobutanoate + 2-Oxoglutarate -> L-Glutamate + Succinic semialdehyde in the system. 4 aminobutyrate transaminase, no gene assigned.
- Acetyl-CoA + L-Glutamate -> N-Acetyl-L-glutamate + CoA in the system. N acetylglutamate synthase, no gene assigned.

Metabolic pathways
- Adenosyl cobinamide phosphate + GTP -> Adenosine-GDP-cobinamide + Diphosphate in the system. Adenosyl cobinamide phosphate guanyltransferase, no gene assigned.
- ADP + Phosphate + Propanoyl-CoA <-> ATP + CoA + Propionate (n-C3:0) in the system. acetate CoA ligase ADP forming, no gene assigned.

Propanoate metabolism
- N-Acetyl-L-glutamate + ATP -> N-Acetyl-L-glutamyl 5-phosphate + ADP in the system. acetylglutamate_kinase, no gene assigned.

Lysine biosynthesis
- LL-2,6-Diaminoheptanedioate <-> meso-2,6-Diaminoheptanedioate in the system. LL-2,6-Diaminoheptanedioate 2-epimerase, no gene assigned.
- 2-Oxoglutarate + LL-2,6-Diaminoheptanedioate <-> L-Glutamate + H2O + 2,3,4,5-Tetrahydrodipicolinate in the system. LL-2,6-diaminoheptanedioate:2-oxoglutarate aminotransferase, no gene assigned.

Histidine metabolism
- H2O + 1-(5-Phospho-D-ribosyl)-ATP <-> Diphosphate + 1-(5-Phosphoribosyl)-AMP in the system. Phosphoribosyl-ATP pyrophosphohydrolase, no gene assigned.
- Diphosphate + 1-(5-Phospho-D-ribosyl)-ATP <-> ATP + 5-Phospho-alpha-D-ribose 1-diphosphate in the system. 1-(5-phospho-D-ribosyl)-ATP:diphosphate phospho-alpha-D-ribosyl-transferase, no gene assigned.

Cysteine and methionine metabolism
- L-Homocysteine + 5-Methyltetrahydrofolate <-> L-Methionine + 5,6,7,8-Tetrahydrofolate in the system. Cysteine and methionine metabolism, no gene assigned.

Phenylalanine, tyrosine and tryptophan biosynthesis
- N-(5-Phospho-D-ribosyl)anthranilate <-> 1-(2-Carboxyphenylamino)-1-deoxy-D-ribulose 5-phosphate in the system. N-(5-Phospho-beta-D-ribosyl)anthranilate ketol-isomerase, no gene assigned.

Pyrimidine metabolism
- ATP + dTMP <-> ADP + dTDP in the system. ATP:dTMP phosphotransferase, no gene assigned.

Biomass
- 0.5621 L-Alanine + 0.3237 L-Arginine + 0.2638 L-Asparagine + 0.2638 L-Aspartate + 50.2 ATP + 0.1379 CTP + 0.1002 L-Cysteine + 0.0331 dATP + 0.0215 dCTP + 0.0215 dGTP + 0.0331 dTTP + 0.288 L-Glutamine + 0.288 L-Glutamate + 0.6704 Glycine + 0.2222 GTP + 50.2 H2O + 0.25 L-Histidine + 0.3179 L-Isoleucine + 0.493 L-Leucine + 0.3755 L-Lysine + 0.1682 L-Methionine + 0.2027 L-Phenylalanine + 0.2419 L-Proline + 0.2361 L-Serine + 0.2776 L-Threonine + 0.0622 L-Tryptophan + 0.1509 L-Tyrosine + 0.1489 UTP + 0.4631 L-Valine + 0.0154 Glycogen -> 50.2 ADP + 50.2 Phosphate + Biomass_msi in the system. Biomass_msi, no gene assigned.

Cofactor and Prosthetic Group Biosynthesis
- ATP + 6-hydroxymethyl dihydropterin -> AMP + 6-hydroxymethyl-dihydropterin pyrophosphate in the system. 6-hydroxymethyl-dihydropterin pyrophosphokinase (EC 2.7.6.3), no gene assigned.
- H2O + Dihydroneopterin monophosphate -> Phosphate + Dihydroneopterin in the system. Dihydroneopterin monophosphate dephosphorylase (EC 3.6.1, 3.6.1.-), no gene assigned.

Folate Metabolism
- 2-Amino-4-hydroxy-6-(erythro-1,2,3-trihydroxypropyl)dihydropteridine triphosphate + 3 H2O -> 3 Phosphate + Dihydroneopterin in the system. alkaline phosphatase (Dihydroneopterin) (EC 3.1.3.1), no gene assigned.
- Dihydroneopterin -> Glycolaldehyde + 6-hydroxymethyl-dihydropterin pyrophosphate in the system. dihydroneopterin aldolase, no gene assigned.

Nucleotide Salvage Pathway
- Adenine + alpha-D-Ribose 1-phosphate <-> Adenosine + Phosphate in the system. purine-nucleoside phosphorylase (Adenosine) (EC 2.4.2.1), no gene assigned.

Nicotinate and nicotinamide metabolism
- NAD+ + NADPH <-> NADH + NADP+ in the system. NADPH:NAD+ oxidoreductase, no gene assigned.